Carbon fixation pathways in prokaryotes in Bifidobacterium animalis subsp. lactis BLC1
Subsystem of Path2Models BMID000000142006, a genome-scale metabolic model of Bifidobacterium animalis subsp. lactis BLC1. It holds 18 reactions and 20 genes.
The model assigns no subsystems; reactions are grouped by the KEGG pathway of their KEGG reaction, so a group may be only a fragment of its pathway. Arrows are two-way because the pipeline did not curate directions.

reaction | equation | compartment | EC | gene rule | PMID
MNXR4958_i: Succinate:CoA ligase (ADP-forming) | ADP + phosphate + succinyl-CoA(5-) ⇌ CoA + succinate(2-) + ATP | intracellular | 6.2.1.4, 6.2.1.5 | BLC1_0780 or BLC1_0781 | -
MNXR55430_i: Succinate:(acceptor) oxidoreductase | H(+) + succinate(2-) + FAD ⇌ H(+) + FADH2 + fumarate(2-) | intracellular | 1.3.5.1, 1.3.99.1 | BLC1_1025 or BLC1_1026 | -
MNXR14596_i: succinyl-CoA:malate CoA-transferase | succinyl-CoA(5-) + (S)-malate ⇌ (S)-malyl-CoA + succinate(2-) | intracellular | 2.8.3.- | BLC1_0780 or BLC1_0781 | -
MNXR30609_i: isocitrate hydro-lyase (cis-aconitate-forming) | H2O + cis-aconitate(3-) ⇌ isocitrate(3-) | intracellular | 4.2.1.3 | BLC1_1094 | -
MNXR31729_i: Isocitrate:NADP+ oxidoreductase (decarboxylating) | CO(2) + 2-oxoglutarate + NADPH ⇌ NADP(+) + isocitrate(3-) | intracellular | 1.1.1.42 | BLC1_0733 | -
MNXR3642_i: 5,10-methylenetetrahydrofolate:NADP+ oxidoreductase | (6R)-5,10-methylenetetrahydrofolate + NADP(+) ⇌ (6R)-5,10-methenyltetrahydrofolate + NADPH | intracellular | 1.5.1.5 | BLC1_0946 | -
MNXR3641_i: 5,10-Methenyltetrahydrofolate 5-hydrolase (decyclizing) | H2O + (6R)-5,10-methenyltetrahydrofolate ⇌ H(+) + 10-formyltetrahydrofolate(2-) | intracellular | 3.5.4.9, 6.3.4.3 | BLC1_0946 | -
MNXR2319_i: Formate:tetrahydrofolate ligase (ADP-forming) | ATP + formate + (6S)-5,6,7,8-tetrahydrofolate ⇌ 10-formyltetrahydrofolate(2-) + ADP + phosphate | intracellular | 3.5.4.9, 6.3.4.3 | BLC1_0220 or BLC1_0587 or BLC1_0778 | -
MNXR443_i: citrate hydro-lyase (cis-aconitate-forming) | H2O + cis-aconitate(3-) ⇌ citrate | intracellular | 4.2.1.3, 4.2.1.4 | BLC1_1094 | -
MNXR389_i: acetyl-CoA:oxaloacetate C-acetyltransferase [(pro-S)-carboxymethyl-forming, ADP-phosphorylating] | CoA + citrate + ATP ⇌ acetyl-CoA(4-) + oxaloacetate + ADP + phosphate | intracellular | 2.3.3.8, 4.1.3.6 | BLC1_0514 | -
MNXR4502_i: acetyl-CoA:phosphate acetyltransferase | CoA + acetyl phosphate(2-) ⇌ acetyl-CoA(4-) + phosphate | intracellular | 2.3.1.8 | BLC1_0930 | -
MNXR358_i: Acetyl-CoA:carbon-dioxide ligase (ADP-forming) | H(+) + malonyl-CoA(5-) + ADP + phosphate ⇌ acetyl-CoA(4-) + ATP + bicarbonate | intracellular | 6.4.1.2 | BLC1_0132 or BLC1_0302 | -
MNXR56605_i: pyruvate:ferredoxin 2-oxidoreductase (CoA-acetylating) | H(+) + CO(2) + reduced ferredoxin + acetyl-CoA(4-) ⇌ CoA + oxidized ferredoxin + pyruvate | intracellular | 1.2.7.-, 1.2.7.1 | BLC1_0673 or BLC1_1038 | -
MNXR3972_i: 2-oxoglutarate:ferredoxin oxidoreductase (decarboxylating) | 2 H(+) + CO(2) + 2 reduced ferredoxin + succinyl-CoA(5-) ⇌ CoA + 2 oxidized ferredoxin + 2-oxoglutarate | intracellular | 1.2.7.3 | BLC1_0673 | -
MNXR4414_i: ATP:pyruvate,water phosphotransferase | H2O + pyruvate + ATP ⇌ 2 H(+) + AMP + phosphoenolpyruvate + phosphate | intracellular | 2.7.9.2 | BLC1_0941 | -
MNXR4381_i: phosphate:oxaloacetate carboxy-lyase (adding phosphate;phosphoenolpyruvate-forming) | H(+) + oxaloacetate + phosphate ⇌ CO(2) + H2O + phosphoenolpyruvate | intracellular | 4.1.1.31 | BLC1_0063 | -
MNXR390_i: ATP:acetate phosphotransferase | acetyl phosphate(2-) + ADP ⇌ acetate + ATP | intracellular | 2.7.2.1, 2.7.2.15 | BLC1_0931 | -
MNXR3644_i: 5-methyltetrahydrofolate:NAD+ oxidoreductase | H(+) + NADH(2-) + (6R)-5,10-methylenetetrahydrofolate ⇌ 5-methyltetrahydrofolate(2-) + NAD(+) | intracellular | 1.5.1.20 | BLC1_0843 | -